AGORA 1.03 Actinobacillus pleuropneumoniae L20: genome-scale metabolic model of Actinobacillus pleuropneumoniae L20
AGORA reconstructs the metabolism of human gut microbes semi-automatically (Magnusdottir et al. 2017, PMID 27893703).

The model has 1403 reactions, 1171 metabolites and 768 genes. Metabolites by compartment: cytosol 1019, extracellular space 152.

Subsystems (reactions, genes):
- Transport, extracellular: 164, 105
- Exchange/demand reaction: 157, 102
- Glycerophospholipid metabolism: 136, 19
- Fatty acid synthesis: 133, 7
- Nucleotide interconversion: 73, 40
- Cell wall biosynthesis: 37, 20
- Folate metabolism: 30, 21
- Lipopolysaccharide biosynthesis: 30, 20
- Glycolysis/gluconeogenesis: 27, 28
- Ubiquinone and other terpenoid-quinone biosynthesis: 26, 22
- Methionine and cysteine metabolism: 26, 22
- Valine, leucine, and isoleucine metabolism: 25, 19
- Pyruvate metabolism: 25, 28
- NAD metabolism: 25, 10
- Arginine and proline metabolism: 23, 26
- Pyrimidine synthesis: 22, 15
- Pentose phosphate pathway: 22, 18
- Citric acid cycle: 19, 17
- Peptide metabolism: 18, 5
- Pentose and glucuronate interconversions: 16, 15
- Reactions with no subsystem: 16, 19
- Aminosugar metabolism: 15, 14
- Starch and sucrose metabolism: 15, 9
- Vitamin B2 metabolism: 15, 13
- Glycine, serine, alanine, and threonine metabolism: 15, 16
- Terpenoid backbone biosynthesis: 15, 9
- Histidine metabolism: 14, 13
- Fructose and mannose metabolism: 14, 14
- Tryptophan metabolism: 13, 10
- Pyrimidine catabolism: 13, 9
- Lysine metabolism: 12, 8
- CoA synthesis: 12, 9
- Vitamin B6 metabolism: 12, 12
- Purine synthesis: 12, 11
- Phenylalanine metabolism: 12, 16
- Vitamin B12 metabolism: 10, 2
- Fatty acid oxidation: 9, 4
- Biotin metabolism: 9, 11
- Nitrogen metabolism: 9, 19
- Alanine and aspartate metabolism: 8, 9
- Propanoate metabolism: 7, 10
- Tyrosine metabolism: 7, 7
- Urea cycle: 7, 5
- Galactose metabolism: 7, 6
- Heme synthesis: 7, 6
- Glyoxylate and dicarboxylate metabolism: 7, 9
- Thiamine metabolism: 7, 7
- Purine catabolism: 7, 5
- Glutamate metabolism: 6, 5
- Sulfur metabolism: 6, 6
- Nucleotide salvage pathway: 4, 5
- Glutathione metabolism: 4, 7
- Cholesterol metabolism: 4, 3
- Methane metabolism: 3, 2
- beta-Alanine metabolism: 3, 3
- Tetrahydrobiopterin metabolism: 3, 3
- Inositol phosphate metabolism: 3, 1
- Unassigned: 3, 6
- ROS detoxification: 3, 4
- Aminobenzoate degradation: 2, 3
- Ascorbate and aldarate metabolism: 2, 2
- Nucleotide sugar metabolism: 2, 1
- tRNA Charging: 2, 2
- Miscellaneous: 2, 3
- Others: 2, 2
- Butanoate metabolism: 1, 1
- Squalene and cholesterol synthesis: 1, 1
- Oxidative phosphorylation: 1, 1
- Plant polysaccharide degradation: 1, 1
- Vitamin A metabolism: 1, 2
- Carbon fixation in photosynthetic organisms: 1, 1
- Selenoamino acid metabolism: 1, 1
- CoA catabolism: 1, 1
- Bile acid synthesis: 1, 2

Biomass reaction biomass278: 0.0030965 10-Formyltetrahydrofolate + 0.0030965 2-Demethylmenaquinone 8 + 0.0030965 5-Methyltetrahydrofolate + 0.0030965 acyl carrier protein + 0.025011 Peptidoglycan polymer (n subunits) + 0.0030965 Adenosylcobalamin + 0.42793 L-alanine + 0.0030965 S-Adenosyl-L-methionine + 0.2467 L-argininium(1+) + 0.20083 L-asparagine + 0.20083 L-aspartate(1-) + 40.1102 ATP + 0.0030965 calcium(2+) + 0.0030965 Chloride + 0.010648 cardiolipin (tetraoctadecanoyl, n-C18:0) + 0.010648 cardiolipin (14-methyl-hexadecanoyl, anteiso-C17) + 0.010648 cardiolipin (15-methyl-hexadecanoyl, iso-C17) + 0.0030965 Coenzyme A + 0.0030965 Co2+ + 0.025011 core oligosaccharide lipid A + 0.084104 CTP + 0.0030965 Cu2+ + 0.076146 L-cysteine + 0.01881 dATP + 0.013234 dCTP + 0.013234 dGTP + DNA replication + 0.01881 dTTP + 0.0030965 Flavin adenine dinucleotide oxidized + 0.0030965 Fe2+ + 0.0030965 Fe3+ + 0.21909 L-glutamine + 0.21909 L-glutamate(1-) + 0.50987 Glycine + 0.0030965 Reduced glutathione + 0.13541 GTP + 35.5403 Water + 0.079264 L-histidine + 0.2418 L-isoleucine + 0.0030965 potassium + 0.37539 L-leucine + 0.28544 L-lysinium(1+) + 0.1278 L-methionine + 0.0030965 magnesium + 0.0030965 Mn2+ + 0.0030965 Menaquinone 8 + 0.0030965 Nicotinamide adenine dinucleotide + 0.0030965 Nicotinamide adenine dinucleotide phosphate + 0.010648 phosphatidylethanolamine (dioctadecanoyl, n-C18:0) + 0.010648 Phosphatidylethanolamine (14-methyl-hexadecanoyl, anteiso-C17) + 0.010648 Phosphatidylethanolamine (15-methyl-hexadecanoyl, iso-C17) + 0.010648 Phosphatidylglycerol (dioctadecanoyl, n-C18:0) + 0.010648 Phosphatidylglycerol (14-methyl-hexadecanoyl, anteiso-C17) + 0.010648 Phosphatidylglycerol (15-methyl-hexadecanoyl, iso-C17) + 0.15452 L-phenylalanine + 0.0030965 Protoheme + 0.18435 L-proline + Protein biosynthesis + 0.0030965 Putrescine + 0.0030965 Pyridoxal 5-phosphate + 0.0030965 Ubiquinone-8 + 0.0030965 Riboflavin + RNA transcription + 0.17946 L-serine + 0.0030965 Siroheme + 0.0030965 sulfate + 0.0030965 Spermidine + 0.0030965 5,6,7,8-Tetrahydrofolate + 0.0030965 Thiamine diphosphate + 0.21107 L-threonine + 0.047202 L-tryptophan + 0.12068 L-tyrosine + 0.025011 Undecaprenyl diphosphate + 0.090832 UTP + 0.35223 L-valine + 0.0030965 Zinc => 0.025011 Peptidoglycan polymer (n-1 subunits) + 40 ADP + 0.0030965 apoprotein + Produced biomass + 0.0030965 Cobinamide + 0.0030965 5,6-Dimethylbenzimidazole + 40 proton + 39.9969 hydrogenphosphate + 0.48461 Diphosphate